AGORA2 Escherichia coli DEC8D: Glyoxylate and dicarboxylate metabolism
Organism: Escherichia coli DEC8D
20 reactions and 43 genes.

reaction | equation | compartment | EC | gene rule | PMID
2-Hydroxy-3-oxoadipate glyoxylate-lyase (carboxylating) | 2-Hydroxy-3-oxoadipate + CO2 <-> 2-Oxoglutarate + glyoxylate + H+ | cytosol | - | ECDEC8D_RS11610 or WP_001341573.1 | -
glyoxalate carboligase | 2 glyoxylate + H+ -> 2-Hydroxy-3-oxopropanoate + CO2 | cytosol | 4.1.1.47 | WP_001342079.1 or ECDEC8D_RS21450 | -
hydroxypyruvate isomerase | 3-hydroxypyruvate <-> 2-Hydroxy-3-oxopropanoate | cytosol | 5.3.1.22 | WP_000943558.1 or ECDEC8D_RS08625 or ECDEC8D_RS21445 | -
tartronate semialdehyde reductase irreversible | 2-Hydroxy-3-oxopropanoate + H+ + NADH -> D-glycerate + NAD+ | cytosol | - | (ECDEC8D_RS06330 or WP_000765839.1 or ECDEC8D_RS21440 or WP_001303675.1) or (ECDEC8D_RS06330 or WP_000765839.1 or ECDEC8D_RS21440 or WP_001303675.1) | -
Glycerate Kinase | ATP + D-glycerate -> D-Glycerate 2-phosphate + ADP + H+ | cytosol | 2.7.1.165, 2.7.1.31 | ECDEC8D_RS10835 or WP_000789751.1 or ECDEC8D_RS15190 | -
tartronate semialdehyde reductase, NADP | 2-Hydroxy-3-oxopropanoate + H+ + NADPH <-> D-glycerate + NADP+ | cytosol | 1.1.1.60 | (WP_001303675.1 or ECDEC8D_RS06330 or WP_000765839.1 or ECDEC8D_RS21440) or (WP_001303675.1 or ECDEC8D_RS06330 or WP_000765839.1 or ECDEC8D_RS21440) | -
Glyoxylate Oxidase | glyoxylate + H2O + NAD+ -> 2 H+ + NADH + oxalate(2-) | cytosol | - | WP_000115913.1 or WP_000183978.1 or WP_001075711.1 or WP_000153502.1 | -
Glyoxylate synthase, reversible | CoA + H+ + L-malate <-> Acetyl-CoA + glyoxylate + H2O | cytosol | 2.3.3.9 | 868173.3.3930_45.peg or 868173.3.5016_44.peg | -
Formate Dehydrogenase | Formate + NAD+ -> CO2 + NADH | cytosol | 1.2.1.2 | ECDEC8D_RS21855 or (ECDEC8D_RS21865 or ECDEC8D_RS21870) or ECDEC8D_RS21860 or ECDEC8D_RS21730 or (ECDEC8D_RS03020 or ECDEC8D_RS03025) or ECDEC8D_RS03035 or ECDEC8D_RS03030 or ECDEC8D_RS03015 | -
Glycolaldehyde dehydrogenase | glycolaldehyde + H2O + NAD+ <-> glycolate + 2 H+ + NADH | cytosol | 1.2.1.21 | ECDEC8D_RS16070 | -
Glycolate oxidase | glycolate + O2 -> glyoxylate + Hydrogen peroxide | cytosol | 1.1.3.15 | WP_000026117.1 or (ECDEC8D_RS07300 and unknown gene) | -
Glycolate oxidase | glycolate + Ubiquinone-8 -> glyoxylate + Ubiquinol-8 | cytosol | 1.1.3.15 | ECDEC8D_RS07305 and ECDEC8D_RS07300 and ECDEC8D_RS07310 | -
Glycolate oxidase | glycolate + Menaquinone 8 -> glyoxylate + Menaquinol 8 | cytosol | 1.1.3.15 | ECDEC8D_RS07310 and ECDEC8D_RS07305 and ECDEC8D_RS07300 | -
Glycolate oxidase | 2-Demethylmenaquinone 8 + glycolate -> 2-Demethylmenaquinol 8 + glyoxylate | cytosol | 1.1.3.15 | ECDEC8D_RS07310 and ECDEC8D_RS07300 and ECDEC8D_RS07305 | -
lacaldehyde reductase (S-propane-1,2-diol forming) | H+ + (S)-lactaldehyde + NADH <-> (S)-propane-1,2-diol + NAD+ | cytosol | 1.1.1.77 | (WP_000013588.1 or ECDEC8D_RS08305 or WP_000009269.1) or (WP_000009269.1 or ECDEC8D_RS08305 or WP_000013588.1) | -
Phosphoglycolate Phosphatase | 2-phosphonatoglycolate(3-) + H2O -> glycolate + phosphate | cytosol | 3.1.3.18 | WP_001031729.1 or ECDEC8D_RS05080 | -
(R,R)-tartrate carboxy-lyase (D-glycerate-forming), irreversible | H+ + L-tartrate -> CO2 + D-glycerate | cytosol | - | ECDEC8D_RS14415 and ECDEC8D_RS14415 | -
L(+)-tartrate dehydratase | L-tartrate -> H2O + Oxaloacetate | cytosol | 4.2.1.32 | ECDEC8D_RS06895 or ECDEC8D_RS06900 | -
tartrate dehydrogenase | NAD+ + L-tartrate <-> H+ + NADH + Oxaloglycolate | cytosol | 1.1.1.93 | (ECDEC8D_RS14415 and ECDEC8D_RS14415) or ECDEC8D_RS14415 | -
meso-Tartaric acid:NAD+ oxidoreductase | NAD+ + meso-Tartrate <-> H+ + NADH + Oxaloglycolate | cytosol | 1.1.1.93 | (ECDEC8D_RS14415 and ECDEC8D_RS14415) or ECDEC8D_RS14415 | -

Genes: ECDEC8D_RS11610, WP_001341573.1, ECDEC8D_RS21855, ECDEC8D_RS21865, ECDEC8D_RS21870, ECDEC8D_RS21860, ECDEC8D_RS21730, ECDEC8D_RS03020, ECDEC8D_RS03025, ECDEC8D_RS03035, ECDEC8D_RS03030, ECDEC8D_RS03015, ECDEC8D_RS16070, WP_001342079.1, ECDEC8D_RS21450, WP_000115913.1, WP_000183978.1, WP_001075711.1, WP_000153502.1, 868173.3.3930_45.peg, 868173.3.5016_44.peg, ECDEC8D_RS10835, WP_000789751.1, ECDEC8D_RS15190, WP_000026117.1, ECDEC8D_RS07300, ECDEC8D_RS07305, ECDEC8D_RS07310, WP_000943558.1, ECDEC8D_RS08625, ECDEC8D_RS21445, WP_000013588.1, ECDEC8D_RS08305, WP_000009269.1, WP_001031729.1, ECDEC8D_RS05080, ECDEC8D_RS14415, ECDEC8D_RS06895, ECDEC8D_RS06900, ECDEC8D_RS06330, WP_000765839.1, ECDEC8D_RS21440, WP_001303675.1